# Metabolic pathways - Arvicola amphibius (Eurasian water vole) (part 9 of 15)
KEGG pathway aamp01100
Organism: Arvicola amphibius (Eurasian water vole) (Eukaryotes > Animals > Mammals > Rodents)
Projected from a reference pathway through KEGG orthologs, so not all of it need apply to this organism.

Further reactions:
4-Hydroxyphenylacetaldehyde <=> 4-Hydroxyphenylacetate. 4-Hydroxyphenylacetaldehyde + NADP+ + H2O <=> 4-Hydroxyphenylacetate + NADPH + H+ (R02697, EC 1.2.1.5). Catalysed by aldehyde dehydrogenase (NAD(P)+): Aldh3a1, Aldh3b1, Aldh3b2.
Mandelonitrile <=> Prunasin. Prunasin + H2O <=> Mandelonitrile + D-Glucose (R02558, EC 3.2.1.21). Catalysed by beta-glucosidase: 119823783.
Prunasin <=> Amygdalin. Prunasin + D-Glucose <=> Amygdalin + H2O (R02985, EC 3.2.1.21). Catalysed by beta-glucosidase: 119823783.
Quercetin <=> Isoquercitrin. Isoquercitrin + H2O <=> Quercetin + beta-D-Glucose (R13065, EC 3.2.1.21). Catalysed by beta-glucosidase: 119823783.
4-Coumaryl alcohol <=> p-Hydroxyphenyl lignin (R04007, EC 1.11.1.7). Catalysed by peroxiredoxin 6: Prdx6 (119827423).
Coniferyl alcohol <=> Guaiacyl lignin (R02596, EC 1.11.1.7). Catalysed by peroxiredoxin 6: Prdx6.
Sinapyl alcohol <=> Syringyl lignin (R03919, EC 1.11.1.7). Catalysed by peroxiredoxin 6: Prdx6.
cis-Aconitate <=> Itaconate. cis-Aconitate <=> Itaconate + CO2 (R02243, EC 4.1.1.6). Catalysed by aconitate decarboxylase: Acod1 (119800295).
Citrate <=> beta-Citryl-L-glutamate. ATP + Citrate + L-Glutamate <=> ADP + Orthophosphate + beta-Citryl-L-glutamate (R10677, EC 6.3.1.17). Catalysed by beta-citrylglutamate/N-acetylaspartylglutamate synthase: Rimklb (119808422).
3-Phospho-D-glyceroyl phosphate <=> 2,3-Bisphospho-D-glycerate (R01662, EC 5.4.2.4). Catalysed by bisphosphoglycerate/phosphoglycerate mutase: Bpgm.
2,3-Bisphospho-D-glycerate <=> 3-Phospho-D-glycerate. 2,3-Bisphospho-D-glycerate + Protein histidine <=> 3-Phospho-D-glycerate + Protein N(tau)-phospho-L-histidine (R01516, EC 5.4.2.11). Catalysed by bisphosphoglycerate/phosphoglycerate mutase: Bpgm.
2,3-Bisphospho-D-glycerate <=> 2-Phospho-D-glycerate. 2,3-Bisphospho-D-glycerate + H2O <=> 2-Phospho-D-glycerate + Orthophosphate (R09532, EC 3.1.3.80). Catalysed by multiple inositol-polyphosphate phosphatase / 2,3-bisphosphoglycerate 3-phosphatase: Minpp1 (119808044).
D-Ribulose 5-phosphate <=> D-Ribulose. ATP + D-Ribulose <=> ADP + D-Ribulose 5-phosphate (R01526, EC 2.7.1.47). Catalysed by D-ribulokinase: Fggy (119816257).
GTP <=> GMP. GTP + H2O <=> GMP + Diphosphate (R00426, EC 3.6.1.9). Catalysed by ectonucleotide pyrophosphatase/phosphodiesterase family member 1/3: Enpp1, Enpp3.
GMP <=> GDP. GDP + H2O <=> GMP + Orthophosphate (R00328, EC 3.6.1.5, 3.6.1.6). Catalysed by apyrase: Entpd3, Entpd1, Entpd8; ectonucleoside triphosphate diphosphohydrolase 5/6: Entpd6 (119815521), Entpd5 (119820018); soluble calcium-activated nucleotidase 1: Cant1 (119812504); ectonucleoside triphosphate diphosphohydrolase 4: Entpd4 (119800288).
GDP <=> GTP. GTP + H2O <=> GDP + Orthophosphate (R00335, EC 3.6.1.5). Catalysed by apyrase: Entpd3, Entpd1, Entpd8.
Guanosine 3'-diphosphate 5'-triphosphate <=> Guanosine 3',5'-bis(diphosphate). Guanosine 3'-diphosphate 5'-triphosphate + H2O <=> Guanosine 3',5'-bis(diphosphate) + Orthophosphate (R03409, EC 3.6.1.11). Catalysed by exopolyphosphatase: Prune1 (119800751).
Guanosine 3',5'-bis(diphosphate) <=> GDP. Guanosine 3',5'-bis(diphosphate) + H2O <=> GDP + Diphosphate (R00336, EC 3.1.7.2). Catalysed by guanosine-3',5'-bis(diphosphate) 3'-pyrophosphohydrolase: Hddc3 (119802808).
GDP <=> GTP. GTP + Pyruvate <=> GDP + Phosphoenolpyruvate (R00430, EC 2.7.1.40). Catalysed by pyruvate kinase: Pkm, 119819773, 119823978, 119827726; pyruvate kinase isozymes R/L: Pklr.
GTP <=> 3',5'-Cyclic GMP. GTP <=> 3',5'-Cyclic GMP + Diphosphate (R00434, EC 4.6.1.1, 4.6.1.2). Catalysed by adenylate cyclase 1: Adcy1 (119800365); adenylate cyclase 2: Adcy2 (119809754); adenylate cyclase 3: Adcy3 (119807554); adenylate cyclase 4: Adcy4 (119800380); adenylate cyclase 5: Adcy5 (119824190); adenylate cyclase 6: Adcy6 (119822579); adenylate cyclase 7: Adcy7 (119801694); adenylate cyclase 8: Adcy8 (119823121); adenylate cyclase 9: Adcy9 (119811771); adenylate cyclase 10: Adcy10 (119827754); guanylate cyclase soluble subunit alpha: Gucy1a2 (119810266), Gucy1a1 (119826642); guanylate cyclase soluble subunit beta: 119799813, Gucy1b1 (119826827); heat-stable enterotoxin receptor: Gucy2c (119806946); guanylate cyclase 2D/E: 119802524, Gucy2d (119813098); guanylate cyclase 2F: Gucy2f (119804380); atrial natriuretic peptide receptor 1: Npr1 (119801342); atrial natriuretic peptide receptor 2: Npr2 (119826330).
3',5'-Cyclic GMP <=> GMP. 3',5'-Cyclic GMP + H2O <=> GMP (R01234, EC 3.1.4.17, 3.1.4.35). Catalysed by rod cGMP-specific 3',5'-cyclic phosphodiesterase subunit alpha: Pde6a (119814684); cGMP-inhibited 3',5'-cyclic phosphodiesterase B: Pde3b (119807439); dual 3',5'-cyclic-AMP and -GMP phosphodiesterase 11: Pde11a (119819007); calcium/calmodulin-dependent 3',5'-cyclic nucleotide phosphodiesterase: Pde1c (119807068), Pde1a (119818682), Pde1b (119823496); rod cGMP-specific 3',5'-cyclic phosphodiesterase subunit beta: Pde6b (119819533); cone cGMP-specific 3',5'-cyclic phosphodiesterase subunit alpha': Pde6c (119802620); retinal rod rhodopsin-sensitive cGMP 3',5'-cyclic phosphodiesterase subunit delta: Pde6d (119820767); retinal rod rhodopsin-sensitive cGMP 3',5'-cyclic phosphodiesterase subunit gamma: Pde6g (119812075); retinal cone rhodopsin-sensitive cGMP 3',5'-cyclic phosphodiesterase subunit gamma: Pde6h (119808205); high affinity cGMP-specific 3',5'-cyclic phosphodiesterase 9: Pde9a (119822929); cGMP-specific 3',5'-cyclic phosphodiesterase: Pde5a (119800995); cGMP-dependent 3',5'-cyclic phosphodiesterase: Pde2a (119816206); cAMP and cAMP-inhibited cGMP 3',5'-cyclic phosphodiesterase 10: Pde10a (119821575); cGMP-inhibited 3',5'-cyclic phosphodiesterase A: Pde3a (119807627).
Guanine <=> GMP. GMP + Diphosphate <=> Guanine + 5-Phospho-alpha-D-ribose 1-diphosphate (R01229, EC 2.4.2.8). Catalysed by hypoxanthine phosphoribosyltransferase: Hprt1 (119804789).
Xanthine <=> Xanthosine 5'-phosphate. Xanthosine 5'-phosphate + Diphosphate <=> Xanthine + 5-Phospho-alpha-D-ribose 1-diphosphate (R02142, EC 2.4.2.8). Catalysed by hypoxanthine phosphoribosyltransferase: Hprt1.
Xanthosine 5'-phosphate <=> Xanthosine. Xanthosine 5'-phosphate + H2O <=> Xanthosine + Orthophosphate (R02719, EC 3.1.3.5). Catalysed by 5'-nucleotidase: Nt5c1b, Nt5c2, Nt5m, Nt5c, Nt5c1a; 5'-nucleotidase: Nt5e.
Xanthosine <=> Xanthine. Xanthosine + Orthophosphate <=> Xanthine + alpha-D-Ribose 1-phosphate (R02297, EC 2.4.2.1). Catalysed by purine-nucleoside phosphorylase: Pnp.
1-Methylxanthine <=> 1,7-Dimethylxanthine. 1,7-Dimethylxanthine <=> 1-Methylxanthine (R07943, EC 1.14.14.1). Catalysed by cytochrome P450 family 1 subfamily A2: 119808953, 119808954, 119808956.
1,7-Dimethylxanthine <=> 5-Acetylamino-6-formylamino-3-methyluracil (R07940, EC 2.3.1.5). Catalysed by arylamine N-acetyltransferase: 119812563, 119813085, 119813102.
1,7-Dimethylxanthine <=> 1,7-Dimethyluric acid (R07945, EC 1.14.14.1). Catalysed by cytochrome P450 family 1 subfamily A2: 119808953, 119808954, 119808956.
1,7-Dimethylxanthine <=> 1,7-Dimethyluric acid. 1,7-Dimethylxanthine + Oxygen + H2O <=> 1,7-Dimethyluric acid + Hydrogen peroxide (R07977, EC 1.17.3.2). Catalysed by xanthine dehydrogenase/oxidase: Xdh.
dGTP <=> dGMP. dGTP + H2O <=> dGMP + Diphosphate (R01855, EC 3.6.1.-). Catalysed by XTP/dITP diphosphohydrolase: Itpa (119815516).
Deoxyguanosine <=> dGMP. ATP + Deoxyguanosine <=> ADP + dGMP (R01967, EC 2.7.1.113). Catalysed by deoxycitidine/deoxyadenosine/deoxyguanosine kinase: Dck (119820312); deoxyguanosine kinase: Dguok (119807871).
Deoxyguanosine <=> dGMP. dGMP + H2O <=> Deoxyguanosine + Orthophosphate (R01968, EC 3.1.3.5, 3.1.3.89). Catalysed by 5'-nucleotidase: Nt5c1b, Nt5c2, Nt5m, Nt5c, Nt5c1a; 5'-deoxynucleotidase: Hddc2 (119821658); 5'-nucleotidase: Nt5e.
Deoxyguanosine <=> Guanine. Deoxyguanosine + Orthophosphate <=> Guanine + 2-Deoxy-D-ribose 1-phosphate (R01969, EC 2.4.2.1). Catalysed by purine-nucleoside phosphorylase: Pnp.
Dihydrofolate <=> Folate. Dihydrofolate + NAD+ <=> Folate + NADH + H+ (R02235, EC 1.5.1.3). Catalysed by dihydrofolate reductase: Dhfr.
Folate <=> Tetrahydrofolate. Tetrahydrofolate + 2 NAD+ <=> Folate + 2 NADH + 2 H+ (R00937, EC 1.5.1.3). Catalysed by dihydrofolate reductase: Dhfr.
Tetrahydrofolate <=> 10-Formyltetrahydrofolate. 10-Formyltetrahydrofolate + NADP+ + H2O <=> Tetrahydrofolate + CO2 + NADPH + H+ (R00941, EC 1.5.1.6). Catalysed by formyltetrahydrofolate dehydrogenase: Aldh1l2 (119803534), Aldh1l1 (119806339).
5,10-Methylenetetrahydrofolate <=> 5-Methyltetrahydrofolate. 5-Methyltetrahydrofolate + NADP+ <=> 5,10-Methylenetetrahydrofolate + NADPH + H+ (R01224, EC 1.5.1.53). Catalysed by methylenetetrahydrofolate reductase (NADPH): Mthfr (119817717).
Tetrahydrofolate <=> Folinic acid. Folinic acid + L-Glutamate <=> Tetrahydrofolate + N-Formyl-L-glutamate (R03189, EC 2.1.2.5). Catalysed by glutamate formiminotransferase / formiminotetrahydrofolate cyclodeaminase: Ftcd.
Folinic acid <=> 5,10-Methenyltetrahydrofolate. ATP + Folinic acid + H+ <=> ADP + Orthophosphate + 5,10-Methenyltetrahydrofolate (R02301, EC 6.3.3.2). Catalysed by 5-formyltetrahydrofolate cyclo-ligase: Mthfs (119808994).
5,10-Methenyltetrahydrofolate <=> 5-Formiminotetrahydrofolate. 5-Formiminotetrahydrofolate + H+ <=> 5,10-Methenyltetrahydrofolate + Ammonia (R02302, EC 4.3.1.4). Catalysed by glutamate formiminotransferase / formiminotetrahydrofolate cyclodeaminase: Ftcd.
Tetrahydrofolate <=> 10-Formyltetrahydrofolate. L-Methionyl-tRNA + 10-Formyltetrahydrofolate <=> Tetrahydrofolate + N-Formylmethionyl-tRNA (R03940, EC 2.1.2.9). Catalysed by methionyl-tRNA formyltransferase: Mtfmt (119810647).
Tetrahydrofolate <=> 5,10-Methenyltetrahydrofolate. 5'-Phosphoribosylglycinamide + 5,10-Methenyltetrahydrofolate + H2O <=> 5'-Phosphoribosyl-N-formylglycinamide + Tetrahydrofolate (R04326, EC 2.1.2.2). Catalysed by phosphoribosylamine--glycine ligase / phosphoribosylglycinamide formyltransferase / phosphoribosylformylglycinamidine cyclo-ligase: Gart.
Folate <=> Tetrahydrofolate. Tetrahydrofolate + 2 NADP+ <=> Folate + 2 NADPH + 2 H+ (R00940, EC 1.5.1.3). Catalysed by dihydrofolate reductase: Dhfr.
Dihydrofolate <=> Folate. Dihydrofolate + NADP+ <=> Folate + NADPH + H+ (R02236, EC 1.5.1.3). Catalysed by dihydrofolate reductase: Dhfr.
L-Methionine <=> 4-Methylthio-2-oxobutanoic acid. L-Methionine + H2O + Oxygen <=> 4-Methylthio-2-oxobutanoic acid + Ammonia + Hydrogen peroxide (R00648, EC 1.4.3.2). Catalysed by L-amino-acid oxidase: Il4i1, 119804317, 119811486, 119817212.
Methanethiol <=> Hydrogen sulfide. Methanethiol + Oxygen + H2O <=> Hydrogen sulfide + Formaldehyde + Hydrogen peroxide (R01851, EC 1.8.3.4). Catalysed by methanethiol oxidase: 119800919, 119801192.
Thiosulfate <=> Sulfite. Thiosulfate + Cyanide ion <=> Sulfite + Thiocyanate (R01931, EC 2.8.1.1). Catalysed by thiosulfate/3-mercaptopyruvate sulfurtransferase: Tst, Mpst.
ADP <=> AMP. ADP + H2O <=> AMP + Orthophosphate (R00122, EC 3.6.1.5). Catalysed by apyrase: Entpd3, Entpd1, Entpd8.
AMP <=> Adenosine. ATP + Adenosine <=> ADP + AMP (R00185, EC 2.7.1.20). Catalysed by adenosine kinase: Adk (119799782).
Adenosine <=> Adenine. Adenosine + Orthophosphate <=> Adenine + alpha-D-Ribose 1-phosphate (R01561, EC 2.4.2.1). Catalysed by purine-nucleoside phosphorylase: Pnp; purine-nucleoside/S-methyl-5'-thioadenosine phosphorylase / adenosine deaminase: Lacc1.
AMP <=> Adenine. AMP + Diphosphate <=> Adenine + 5-Phospho-alpha-D-ribose 1-diphosphate (R00190, EC 2.4.2.7). Catalysed by adenine phosphoribosyltransferase: Aprt (119801913).
P1,P4-Bis(5'-adenosyl)tetraphosphate <=> ATP. P1,P4-Bis(5'-adenosyl)tetraphosphate + H2O <=> ATP + AMP (R00184, EC 3.6.1.17). Catalysed by bis(5'-nucleosidyl)-tetraphosphatase: 119803077, Nudt2 (119826791).
ATP <=> AMP. ATP + H2O <=> AMP + Diphosphate (R00087, EC 3.6.1.9). Catalysed by ectonucleotide pyrophosphatase/phosphodiesterase family member 1/3: Enpp1, Enpp3.
ATP <=> 3',5'-Cyclic AMP. ATP <=> 3',5'-Cyclic AMP + Diphosphate (R00089, EC 4.6.1.1). Catalysed by adenylate cyclase 1: Adcy1; adenylate cyclase 2: Adcy2; adenylate cyclase 3: Adcy3; adenylate cyclase 4: Adcy4; adenylate cyclase 5: Adcy5; adenylate cyclase 6: Adcy6; adenylate cyclase 7: Adcy7; adenylate cyclase 8: Adcy8; adenylate cyclase 9: Adcy9; adenylate cyclase 10: Adcy10.
3',5'-Cyclic AMP <=> AMP. 3',5'-Cyclic AMP + H2O <=> AMP (R00191, EC 3.1.4.17, 3.1.4.53). Catalysed by cAMP-specific phosphodiesterase 4: Pde4d (119809672), Pde4a (119809990), Pde4c (119812712), Pde4b (119816656); cGMP-inhibited 3',5'-cyclic phosphodiesterase B: Pde3b; dual 3',5'-cyclic-AMP and -GMP phosphodiesterase 11: Pde11a; calcium/calmodulin-dependent 3',5'-cyclic nucleotide phosphodiesterase: Pde1c, Pde1a, Pde1b; cGMP-dependent 3',5'-cyclic phosphodiesterase: Pde2a; high affinity cAMP-specific 3',5'-cyclic phosphodiesterase 7: Pde7b (119821321), Pde7a (119826824); high affinity cAMP-specific and IBMX-insensitive 3',5'-cyclic phosphodiesterase 8: Pde8a (119803089), Pde8b (119809176); cAMP and cAMP-inhibited cGMP 3',5'-cyclic phosphodiesterase 10: Pde10a; cGMP-inhibited 3',5'-cyclic phosphodiesterase A: Pde3a.
dATP <=> dADP. dATP + Pyruvate <=> dADP + Phosphoenolpyruvate (R01138, EC 2.7.1.40). Catalysed by pyruvate kinase: Pkm, 119819773, 119823978, 119827726; pyruvate kinase isozymes R/L: Pklr.
dADP <=> dAMP. ATP + dAMP <=> ADP + dADP (R01547, EC 2.7.4.3). Catalysed by adenylate kinase: Ak5, 119811194, Ak2, Ak4, Ak1, Ak7, Ak8; adenylate kinase: Ak6; adenylate/nucleoside-diphosphate kinase: Ak9.
dAMP <=> Deoxyadenosine. dAMP + H2O <=> Deoxyadenosine + Orthophosphate (R02088, EC 3.1.3.5, 3.1.3.89). Catalysed by 5'-nucleotidase: Nt5c1b, Nt5c2, Nt5m, Nt5c, Nt5c1a; 5'-deoxynucleotidase: Hddc2; 5'-nucleotidase: Nt5e.
Deoxyadenosine <=> Deoxyinosine. Deoxyadenosine + H2O <=> Deoxyinosine + Ammonia (R02556, EC 3.5.4.4). Catalysed by adenosine deaminase: Ada, 119821311.
Deoxyadenosine <=> Adenine. Deoxyadenosine + Orthophosphate <=> Adenine + 2-Deoxy-D-ribose 1-phosphate (R02557, EC 2.4.2.1). Catalysed by purine-nucleoside phosphorylase: Pnp.
dAMP <=> Deoxyadenosine. ATP + Deoxyadenosine <=> ADP + dAMP (R02089, EC 2.7.1.76). Catalysed by deoxycitidine/deoxyadenosine/deoxyguanosine kinase: Dck.
Sulfite <=> Sulfate. Sulfite + Oxygen + H2O <=> Sulfate + Hydrogen peroxide (R00533, EC 1.8.3.1). Catalysed by sulfite oxidase: Suox (119803404).
Hydrogen sulfide <=> S-Sulfanylglutathione. Hydrogen sulfide + Glutathione + Quinone <=> S-Sulfanylglutathione + Hydroquinone (R11929, EC 1.8.5.8). Catalysed by eukaryotic sulfide quinone oxidoreductase: Sqor (119815501).
S-Sulfanylglutathione <=> Sulfite. S-Sulfanylglutathione + Oxygen + H2O <=> Glutathione + Sulfite (R08678, EC 1.13.11.18). Catalysed by sulfur dioxygenase: Ethe1 (119822017).
Cob(I)yrinate a,c diamide <=> Adenosyl cobyrinate a,c diamide. Cob(I)yrinate a,c diamide + ATP <=> Adenosyl cobyrinate a,c diamide + Triphosphate (R05220, EC 2.5.1.17). Catalysed by cob(I)alamin adenosyltransferase: Mmab.
1-(5'-Phosphoribosyl)-5-amino-4-imidazolecarboxamide <=> 5-Amino-4-imidazolecarboxyamide. 1-(5'-Phosphoribosyl)-5-amino-4-imidazolecarboxamide + Diphosphate <=> 5-Amino-4-imidazolecarboxyamide + 5-Phospho-alpha-D-ribose 1-diphosphate (R04378, EC 2.4.2.7). Catalysed by adenine phosphoribosyltransferase: Aprt.
Hypoxanthine <=> Deoxyinosine. Deoxyinosine + Orthophosphate <=> Hypoxanthine + 2-Deoxy-D-ribose 1-phosphate (R02748, EC 2.4.2.1). Catalysed by purine-nucleoside phosphorylase: Pnp.
IMP <=> Hypoxanthine. IMP + Diphosphate <=> Hypoxanthine + 5-Phospho-alpha-D-ribose 1-diphosphate (R01132, EC 2.4.2.8). Catalysed by hypoxanthine phosphoribosyltransferase: Hprt1.
IMP <=> GMP. IMP + Ammonia + NADP+ <=> GMP + NADPH + H+ (R01134, EC 1.7.1.7). Catalysed by GMP reductase: Gmpr2 (119799785), Gmpr (119816816).
Dimethylallyl diphosphate <=> tRNA containing 6-isopentenyladenosine. Dimethylallyl diphosphate + tRNA adenine <=> Diphosphate + tRNA containing 6-isopentenyladenosine (R01122, EC 2.5.1.75). Catalysed by tRNA dimethylallyltransferase: Trit1 (119817535).
3-Methyl-2-oxobutanoic acid <=> [Dihydrolipoyllysine-residue (2-methylpropanoyl)transferase] S-(2-methylpropanoyl)dihydrolipoyllysine. 3-Methyl-2-oxobutanoic acid + Enzyme N6-(lipoyl)lysine <=> [Dihydrolipoyllysine-residue (2-methylpropanoyl)transferase] S-(2-methylpropanoyl)dihydrolipoyllysine + CO2 (R01701, EC 1.2.4.4). Catalysed by 2-oxoisovalerate dehydrogenase E1 component subunit alpha: Bckdha; 2-oxoisovalerate dehydrogenase E1 component subunit beta: Bckdhb.
2-Oxobutanoate <=> 2-(alpha-Hydroxypropyl)thiamine diphosphate. 2-Oxobutanoate + Thiamin diphosphate <=> 2-(alpha-Hydroxypropyl)thiamine diphosphate + CO2 (R10996, EC 1.2.4.4). Catalysed by 2-oxoisovalerate dehydrogenase E1 component subunit alpha: Bckdha; 2-oxoisovalerate dehydrogenase E1 component subunit beta: Bckdhb.
2-(alpha-Hydroxypropyl)thiamine diphosphate <=> Enzyme N6-(S-propyldihydrolipoyl)lysine. 2-(alpha-Hydroxypropyl)thiamine diphosphate + Enzyme N6-(lipoyl)lysine <=> Enzyme N6-(S-propyldihydrolipoyl)lysine + Thiamin diphosphate (R10997, EC 1.2.4.4). Catalysed by 2-oxoisovalerate dehydrogenase E1 component subunit alpha: Bckdha; 2-oxoisovalerate dehydrogenase E1 component subunit beta: Bckdhb.
(S)-3-Methyl-2-oxopentanoic acid <=> [Dihydrolipoyllysine-residue (2-methylpropanoyl)transferase] S-(2-methylbutanoyl)dihydrolipoyllysine. (S)-3-Methyl-2-oxopentanoic acid + Enzyme N6-(lipoyl)lysine <=> [Dihydrolipoyllysine-residue (2-methylpropanoyl)transferase] S-(2-methylbutanoyl)dihydrolipoyllysine + CO2 (R04225, EC 1.2.4.4). Catalysed by 2-oxoisovalerate dehydrogenase E1 component subunit alpha: Bckdha; 2-oxoisovalerate dehydrogenase E1 component subunit beta: Bckdhb.
(S)-2-Methylbutanoyl-CoA <=> [Dihydrolipoyllysine-residue (2-methylpropanoyl)transferase] S-(2-methylbutanoyl)dihydrolipoyllysine. (S)-2-Methylbutanoyl-CoA + Enzyme N6-(dihydrolipoyl)lysine <=> CoA + [Dihydrolipoyllysine-residue (2-methylpropanoyl)transferase] S-(2-methylbutanoyl)dihydrolipoyllysine (R03174, EC 2.3.1.168). Catalysed by 2-oxoisovalerate dehydrogenase E2 component (dihydrolipoyl transacylase): Dbt.
D-Fructose <=> D-Fructose 6-phosphate. ATP + D-Fructose <=> ADP + D-Fructose 6-phosphate (R00760, EC 2.7.1.1). Catalysed by hexokinase: Hk2, Hk3, Hk1, Hkdc1.
D-Fructose <=> D-Fructose 1-phosphate. ATP + D-Fructose <=> ADP + D-Fructose 1-phosphate (R00866, EC 2.7.1.3). Catalysed by ketohexokinase: Khk (119807601).
D-Fructose 1-phosphate <=> Glycerone phosphate. D-Fructose 1-phosphate <=> Glycerone phosphate + D-Glyceraldehyde (R02568, EC 4.1.2.13). Catalysed by fructose-bisphosphate aldolase, class I: 119805102, Aldoc, Aldoa, Aldob.
alpha-D-Glucose <=> beta-D-Glucose (R01602, EC 5.1.3.3). Catalysed by aldose 1-epimerase: Galm.
beta-D-Glucose <=> beta-D-Glucose 6-phosphate. ATP + beta-D-Glucose <=> ADP + beta-D-Glucose 6-phosphate (R01600, EC 2.7.1.1, 2.7.1.2). Catalysed by hexokinase: Hk2, Hk3, Hk1, Hkdc1; glucokinase: Gck.
beta-D-Glucose <=> beta-D-Glucose 6-phosphate. beta-D-Glucose + ADP <=> beta-D-Glucose 6-phosphate + AMP (R09086, EC 2.7.1.147). Catalysed by ADP-dependent glucokinase: Adpgk.
alpha-D-Glucose <=> Dextrin. Dextrin + H2O <=> D-Glucose + Dextrin (R01791, EC 3.2.1.10, 3.2.1.3). Catalysed by sucrase-isomaltase: Si (119826420); maltase-glucoamylase: Mgam (119806650), Mgam2 (119806651).
alpha-D-Glucose 6-phosphate <=> alpha-D-Glucose. alpha-D-Glucose 6-phosphate + H2O <=> alpha-D-Glucose + Orthophosphate (R01788, EC 3.1.3.9). Catalysed by glucose-6-phosphatase: G6pc1 (119812167), G6pc3 (119812873), G6pc2 (119819699).
(Man)1 (Ser/Thr)1 <=> (GlcNAc)1 (Man)1 (Ser/Thr)1. UDP-N-acetyl-D-glucosamine + G13027 <=> UDP + G13026 (R07619, EC 2.4.1.-). Catalysed by beta-1,2-N-acetylglucosaminyltransferase: Pomgnt1 (119816515).
(GlcNAc)1 (Man)1 (Ser/Thr)1 <=> (GlcNAc)2 (Man)1 (Ser/Thr)1. UDP-N-acetyl-D-glucosamine + G13026 <=> UDP + G13028 (R07621, EC 2.4.1.-). Catalysed by mannosyl alpha-1,6-glycoprotein beta-1,6-N-acetyl-glucosaminyltransferase, isozyme B: Mgat5b.
CTP <=> CMP. CTP + H2O <=> CMP + Diphosphate (R00515, EC 3.6.1.9). Catalysed by ectonucleotide pyrophosphatase/phosphodiesterase family member 1/3: Enpp1, Enpp3.
CMP <=> Cytidine. CMP + H2O <=> Cytidine + Orthophosphate (R00511, EC 3.1.3.5, 3.1.3.91). Catalysed by 5'-nucleotidase: Nt5c1b, Nt5c2, Nt5m, Nt5c, Nt5c1a; 5'-nucleotidase: Nt5e; 7-methylguanosine nucleotidase: Nt5c3a (119807736), Nt5c3b (119812275).
Cytidine <=> Uridine. Cytidine + H2O <=> Uridine + Ammonia (R01878, EC 3.5.4.5). Catalysed by cytidine deaminase: Cda (119816222).
Malonate <=> Malonyl-CoA. ATP + Malonate + CoA <=> AMP + Diphosphate + Malonyl-CoA (R12300, EC 6.2.1.76, 6.2.1.-). Catalysed by malonyl-CoA/methylmalonyl-CoA synthetase: Acsf3.
CMP <=> Cytidine. ATP + Cytidine <=> ADP + CMP (R00513, EC 2.7.1.48). Catalysed by uridine kinase: Uckl1 (119815862), Uck1 (119818626), Uck2 (119827114).
CMP <=> Cytidine. UTP + Cytidine <=> UDP + CMP (R00516). Catalysed by uridine kinase: Uckl1, Uck1, Uck2.
CMP <=> Cytidine. GTP + Cytidine <=> GDP + CMP (R00517, EC 2.7.1.48). Catalysed by uridine kinase: Uckl1, Uck1, Uck2.
CMP <=> Cytidine. dATP + Cytidine <=> dADP + CMP (R01548). Catalysed by uridine kinase: Uckl1, Uck1, Uck2.
CMP <=> Cytidine. dGTP + Cytidine <=> dGDP + CMP (R02091). Catalysed by uridine kinase: Uckl1, Uck1, Uck2.
CMP <=> Cytidine. dCTP + Cytidine <=> dCDP + CMP (R02371). Catalysed by uridine kinase: Uckl1, Uck1, Uck2.
CMP <=> Cytidine. dUTP + Cytidine <=> dUDP + CMP (R02372). Catalysed by uridine kinase: Uckl1, Uck1, Uck2.
CTP <=> CDP. CTP + H2O <=> CDP + Orthophosphate (R00569, EC 3.6.1.5). Catalysed by apyrase: Entpd3, Entpd1, Entpd8.
CDP <=> CMP. ATP + CMP <=> ADP + CDP (R00512, EC 2.7.4.14). Catalysed by UMP-CMP kinase: Cmpk1; UMP-CMP kinase 2, mitochondrial: Cmpk2.
CDP <=> CMP. CDP + H2O <=> CMP + Orthophosphate (R00514, EC 3.6.1.5). Catalysed by apyrase: Entpd3, Entpd1, Entpd8.
dCTP <=> dCMP. dCTP + H2O <=> dCMP + Diphosphate (R01668, EC 3.6.1.12). Catalysed by dCTP diphosphatase: 119817500, Dctpp1 (119826835).
UTP <=> UDP. UTP + H2O <=> UDP + Orthophosphate (R00159, EC 3.6.1.5). Catalysed by apyrase: Entpd3, Entpd1, Entpd8.
dUDP <=> dUMP. ATP + dUMP <=> ADP + dUDP (R02098, EC 2.7.4.9). Catalysed by dTMP kinase: 119805145.
dUMP <=> dCMP. dCMP + H2O <=> dUMP + Ammonia (R01663, EC 3.5.4.12). Catalysed by dCMP deaminase: Dctd (119812274).
L-Lysine + Biotin <=> Biocytin. Biocytin + H2O <=> Biotin + L-Lysine (R01077, EC 3.5.1.12). Catalysed by biotinidase: Btd (119827426).
D-Proline <=> 1-Pyrroline-2-carboxylate. D-Proline + Oxygen <=> 1-Pyrroline-2-carboxylate + Hydrogen peroxide (R02894, EC 1.4.3.3). Catalysed by D-amino-acid oxidase: Dao.
Cadaverine <=> 5-Aminopentanal. Cadaverine + H2O + Oxygen <=> 5-Aminopentanal + Ammonia + Hydrogen peroxide (R06740, EC 1.4.3.21). Catalysed by primary-amine oxidase: Aoc2 (119812301), Aoc3 (119813148).
(S)-2,3,4,5-Tetrahydropyridine-2-carboxylate <=> L-Pipecolate. L-Pipecolate + Oxygen <=> (S)-2,3,4,5-Tetrahydropyridine-2-carboxylate + Hydrogen peroxide (R02204, EC 1.5.3.7). Catalysed by sarcosine oxidase / L-pipecolate oxidase: Pipox.
L-Serine <=> D-Serine (R00589, EC 5.1.1.18). Catalysed by serine racemase: Srr (119811286).
L-Serine <=> Dehydroalanine. L-Serine <=> Dehydroalanine + H2O (R00590, EC 4.3.1.17). Catalysed by L-serine/L-threonine ammonia-lyase: Sds, Sdsl.
L-Serine <=> L-Cysteine. L-Serine + Hydrogen sulfide <=> L-Cysteine + H2O (R00891, EC 4.2.1.22). Catalysed by cystathionine beta-synthase: Cbs.
L-Serine <=> 5,10-Methylenetetrahydromethanopterin. L-Serine + 5,6,7,8-Tetrahydromethanopterin <=> 5,10-Methylenetetrahydromethanopterin + Glycine + H2O (R09099, EC 2.1.2.1). Catalysed by glycine hydroxymethyltransferase: Shmt2, Shmt1.
Chitin <=> N-Acetyl-D-glucosamine. Chitin + H2O <=> N-Acetyl-D-glucosamine + Chitin (R01206, EC 3.2.1.14). Catalysed by chitinase: 119800956.
N-Acetyl-D-glucosamine <=> N-Acetyl-D-mannosamine (R01207, EC 5.1.3.8). Catalysed by N-acylglucosamine 2-epimerase: Renbp (119804716).
Chitin <=> Chitobiose. Chitin + H2O <=> Chitobiose + Chitin (R02334, EC 3.2.1.14). Catalysed by chitinase: 119800956.
Chitobiose <=> N-Acetyl-D-glucosamine. Chitobiose + H2O <=> 2 N-Acetyl-D-glucosamine (R00022, EC 3.2.1.52). Catalysed by hexosaminidase: Hexa, Hexb.
Uroporphyrinogen I <=> Coproporphyrinogen I. Uroporphyrinogen I <=> Coproporphyrinogen I + 4 CO2 (R04972, EC 4.1.1.37). Catalysed by uroporphyrinogen decarboxylase: Urod.
Heme <=> Biliverdin. Heme + 3 [Reduced NADPH---hemoprotein reductase] + 3 Oxygen <=> Biliverdin + CO + Fe2+ + 3 [Oxidized NADPH---hemoprotein reductase] + 3 H2O (R00311, EC 1.14.14.18). Catalysed by heme oxygenase 1: Hmox1 (119802334); heme oxygenase 2: Hmox2 (119811281).
Heme <=> Cytochrome c. Cytochrome c <=> Apocytochrome c + Heme (R02480, EC 4.4.1.17). Catalysed by cytochrome c heme-lyase: 119804775.
Heme <=> Heme O. Heme + H2O + trans,trans-Farnesyl diphosphate <=> Heme O + Diphosphate (R07411, EC 2.5.1.141). Catalysed by heme o synthase: 119813325.
Heme O <=> Heme A. Heme O + H2O + 2 Acceptor <=> Heme A + 2 Reduced acceptor (R07412, EC 1.17.99.9). Catalysed by heme a synthase: 119810243, Cox15 (119823989).
L-Proline <=> Hydroxyproline. L-Proline + 2-Oxoglutarate + Oxygen <=> Hydroxyproline + Succinate + CO2 (R01252, EC 1.14.11.2). Catalysed by prolyl 4-hydroxylase: P4ha3 (119802844), P4ha2 (119813038), P4ha1 (119822427).
Hydroxyproline <=> L-1-Pyrroline-3-hydroxy-5-carboxylate. Hydroxyproline + NAD+ <=> L-1-Pyrroline-3-hydroxy-5-carboxylate + NADH + H+ (R03291, EC 1.5.1.2). Catalysed by pyrroline-5-carboxylate reductase: Pycr1, Pycr3, Pycr2.
Hydroxyproline <=> L-1-Pyrroline-3-hydroxy-5-carboxylate. Hydroxyproline + NADP+ <=> L-1-Pyrroline-3-hydroxy-5-carboxylate + NADPH + H+ (R03293, EC 1.5.1.2). Catalysed by pyrroline-5-carboxylate reductase: Pycr1, Pycr3, Pycr2.
Hydroxyproline <=> L-1-Pyrroline-3-hydroxy-5-carboxylate. Hydroxyproline + Quinone <=> L-1-Pyrroline-3-hydroxy-5-carboxylate + Hydroquinone (R03295, EC 1.5.5.3). Catalysed by hydroxyproline dehydrogenase: Prodh2 (119820680).
alpha-D-Ribose 1-phosphate <=> D-Ribose 5-phosphate (R01057, EC 5.4.2.2, 5.4.2.7). Catalysed by phosphoglucomutase: Pgm1; phosphoglucomutase / phosphopentomutase: Pgm2.
UMP <=> UTP. UTP + H2O <=> UMP + Diphosphate (R00662, EC 3.6.1.9). Catalysed by ectonucleotide pyrophosphatase/phosphodiesterase family member 1/3: Enpp1, Enpp3.
UMP <=> Uridine. UMP + H2O <=> Uridine + Orthophosphate (R00963, EC 3.1.3.5). Catalysed by 5'-nucleotidase: Nt5c1b, Nt5c2, Nt5m, Nt5c, Nt5c1a; 5'-nucleotidase: Nt5e.
UMP <=> Uridine. UTP + Uridine <=> UDP + UMP (R00967). Catalysed by uridine kinase: Uckl1, Uck1, Uck2.
UMP <=> Uridine. GTP + Uridine <=> GDP + UMP (R00968, EC 2.7.1.48). Catalysed by uridine kinase: Uckl1, Uck1, Uck2.
UMP <=> Uridine. ITP + Uridine <=> IDP + UMP (R00970). Catalysed by uridine kinase: Uckl1, Uck1, Uck2.
UMP <=> Uridine. dGTP + Uridine <=> dGDP + UMP (R01880). Catalysed by uridine kinase: Uckl1, Uck1, Uck2.
UMP <=> Uridine. dTTP + Uridine <=> dTDP + UMP (R02097). Catalysed by uridine kinase: Uckl1, Uck1, Uck2.
UMP <=> Uridine. dCTP + Uridine <=> dCDP + UMP (R02327). Catalysed by uridine kinase: Uckl1, Uck1, Uck2.
UMP <=> Uridine. dUTP + Uridine <=> dUDP + UMP (R02332). Catalysed by uridine kinase: Uckl1, Uck1, Uck2.
